Synthesis and degradation of ketone bodies in Haemophilus influenzae (strain 10810)
Subsystem of Path2Models BMID000000141564, a genome-scale metabolic model of Haemophilus influenzae (strain 10810). It holds 1 reaction and 1 gene.
The model assigns no subsystems; reactions are grouped by the KEGG pathway of their KEGG reaction, so a group may be only a fragment of its pathway. Arrows are two-way because the pipeline did not curate directions.

1. Acetyl-CoA:acetyl-CoA C-acetyltransferase (MNXR341_i), EC 2.3.1.16, 2.3.1.9
   CoA + acetoacetyl-CoA(4-) <-> 2 acetyl-CoA(4-)  (intracellular)
   Genes: HIB_09020